Reactions with no subsystem in an organism or community that the file does not name (part 4 of 5)
Subsystem of Mesoaciditoga (asaldivar93/cobra), a genome-scale metabolic model of an organism or community that the file does not name. It holds 992 reactions and 2356 genes.

569. _RXN1G_374
   a cis,cis-delta17,35-C54:2-[acp] + Malonyl-[acyl-carrier protein] + H+ ⇌ a cis,cis-delta19,37-3-oxo-C56:2-[acp] + Acyl carrier protein + CO2  (cytosol)
   Genes: G185E-6462

570. _RXN1G_1212
   a cis,cis-delta13,31-C50:2-[acp] + Malonyl-[acyl-carrier protein] + H+ ⇌ a cis,cis-delta15,33-3-oxo-C52:2-[acp] + Acyl carrier protein + CO2  (cytosol)
   Genes: G185E-6462

571. _RXN1G_1015
   a cis,cis-delta11,29-C48:2-[acp] + Malonyl-[acyl-carrier protein] + H+ ⇌ a cis,cis-delta13,31-3-oxo-C50:2-[acp] + Acyl carrier protein + CO2  (cytosol)
   Genes: G185E-6462

572. _RXN1G_818
   a cis,cis-delta9,27-C46:2-[acp] + Malonyl-[acyl-carrier protein] + H+ ⇌ a cis,cis-delta11,29-3-oxo-C48:2-[acp] + Acyl carrier protein + CO2  (cytosol)
   Genes: G185E-6462

573. _RXN1G_557
   a cis,cis-delta7,25-C44:2-[acp] + Malonyl-[acyl-carrier protein] + H+ ⇌ a cis,cis-delta9,27-3-oxo-C46:2-[acp] + Acyl carrier protein + CO2  (cytosol)
   Genes: G185E-6462

574. _RXN1G_334
   a cis,cis-delta5,23-C42:2-[acp] + Malonyl-[acyl-carrier protein] + H+ ⇌ a cis,cis-delta7,25-3-oxo-C44:2-[acp] + Acyl carrier protein + CO2  (cytosol)
   Genes: G185E-6462

575. _RXN1G_79
   a cis,cis-delta3,21-C40:2-[acp] + Malonyl-[acyl-carrier protein] + H+ ⇌ a cis,cis-delta5,23-3-oxo-C42:2-[acp] + Acyl carrier protein + CO2  (cytosol)
   Genes: G185E-6462

576. _RXN1G_883
   a cis,cis-delta17,29-C48:2-[acp] + Malonyl-[acyl-carrier protein] + H+ ⇌ a cis,cis-delta19,31-3-oxo-C50:2-[acp] + Acyl carrier protein + CO2  (cytosol)
   Genes: G185E-6462

577. _RXN1G_660
   a cis,cis-delta15,27-C46:2-[acp] + Malonyl-[acyl-carrier protein] + H+ ⇌ a cis,cis-delta17,29-3-oxo-C48:2-[acp] + Acyl carrier protein + CO2  (cytosol)
   Genes: G185E-6462

578. _RXN1G_424
   a cis,cis-delta13,25-C44:2-[acp] + Malonyl-[acyl-carrier protein] + H+ ⇌ a cis,cis-delta15,27-3-oxo-C46:2-[acp] + Acyl carrier protein + CO2  (cytosol)
   Genes: G185E-6462

579. _RXN1G_32
   a cis,cis-delta11,23-C42:2-[acp] + Malonyl-[acyl-carrier protein] + H+ ⇌ a cis,cis-delta13,25-3-oxo-C44:2-[acp] + Acyl carrier protein + CO2  (cytosol)
   Genes: G185E-6462

580. _RXN1G_580
   a cis,cis-delta9,21-C40:2-[acp] + Malonyl-[acyl-carrier protein] + H+ ⇌ a cis,cis-delta11,23-3-oxo-C42:2-[acp] + Acyl carrier protein + CO2  (cytosol)
   Genes: G185E-6462

581. _RXN1G_172
   a cis,cis-delta7,19-C38:2-[acp] + Malonyl-[acyl-carrier protein] + H+ ⇌ a cis,cis-delta9,21-3-oxo-C40:2-[acp] + Acyl carrier protein + CO2  (cytosol)
   Genes: G185E-6462

582. _RXN1G_89
   a cis,cis-delta5,17-C36:2-[acp] + Malonyl-[acyl-carrier protein] + H+ ⇌ a cis,cis-delta7,19-3-oxo-C38:2-[acp] + Acyl carrier protein + CO2  (cytosol)
   Genes: G185E-6462

583. _RXN1G_202
   a cis,cis-delta3,15-C34:2-[acp] + Malonyl-[acyl-carrier protein] + H+ ⇌ a cis,cis-delta5,17-3-oxo-C36:2-[acp] + Acyl carrier protein + CO2  (cytosol)
   Genes: G185E-6462

584. _RXN1G_132
   a cis-delta19-C38:1-[acp] + Malonyl-[acyl-carrier protein] + H+ ⇌ a cis-delta21-3-oxo-C40:1-[acp] + Acyl carrier protein + CO2  (cytosol)
   Genes: G185E-6461

585. _RXN1G_1003
   a cis-delta17-C36:1-[acp] + Malonyl-[acyl-carrier protein] + H+ ⇌ a cis-delta19-3-oxo-C38:1-[acp] + Acyl carrier protein + CO2  (cytosol)
   Genes: G185E-6461

586. _RXN1G_840
   a cis-delta15-C34:1-[acp] + Malonyl-[acyl-carrier protein] + H+ ⇌ a cis-delta17-3-oxo-C36:1-[acp] + Acyl carrier protein + CO2  (cytosol)
   Genes: G185E-6461

587. _RXN1G_324
   a cis-delta13-C32:1-[acp] + Malonyl-[acyl-carrier protein] + H+ ⇌ a cis-delta15-3-oxo-C34:1-[acp] + Acyl carrier protein + CO2  (cytosol)
   Genes: G185E-6461

588. _RXN1G_236
   a cis-delta11-C30:1-[acp] + Malonyl-[acyl-carrier protein] + H+ ⇌ a cis-delta13-3-oxo-C32:1-[acp] + Acyl carrier protein + CO2  (cytosol)
   Genes: G185E-6461

589. _RXN1G_138
   a cis-delta9-C28:1-[acp] + Malonyl-[acyl-carrier protein] + H+ ⇌ a cis-delta11-3-oxo-C30:1-[acp] + Acyl carrier protein + CO2  (cytosol)
   Genes: G185E-6461

590. _RXN1G_218
   a cis-delta7-C26:1-[acp] + Malonyl-[acyl-carrier protein] + H+ ⇌ a cis-delta9-3-oxo-C28:1-[acp] + Acyl carrier protein + CO2  (cytosol)
   Genes: G185E-6461

591. _RXN1G_306
   a cis-delta5-C24:1-[acp] + Malonyl-[acyl-carrier protein] + H+ ⇌ a cis-delta7-3-oxo-C26:1-[acp] + Acyl carrier protein + CO2  (cytosol)
   Genes: G185E-6461

592. _MALONYL_COA_ACP_TRANSACYL_RXN
   Malonyl-CoA + Acyl carrier protein ⇌ CoA + Malonyl-[acyl-carrier protein]  (cytosol)
   Genes: G-8321 or G185E-6458 or YOR221C or HS02028 or G-58735 or EG11317

593. _3_OXOACYL_ACP_SYNTH_RXN
   Saturated-Fatty-Acyl-ACPs + Malonyl-[acyl-carrier protein] + H+ → 3-oxoacyl-[acyl-carrier-protein] + CO2 + Acyl carrier protein  (cytosol)
   Genes: AT5G46290 or EG10274 or EG12606 Closed in the default model.

594. _3_OXOACYL_ACP_REDUCT_RXN
   3-oxoacyl-[acyl-carrier-protein] + NADPH + H+ ⇌ (3R)-3-Hydroxyacyl-[acyl-carrier protein] + NADP+  (cytosol)
   Genes: AT1G24360 or G-12256 or YKL055C or EG11318

595. _3_HYDROXYDECANOYL_ACP_DEHYDR_RXN
   (3R)-3-Hydroxyacyl-[acyl-carrier protein] ⇌ trans-2,3-Dehydroacyl-[acyl-carrier protein] + H2O  (cytosol)
   Genes: G66-33210 or G3O-31118 or EG11284 or EG10273

596. _ENOYL_ACP_REDUCT_NADH_RXN
   trans-2,3-Dehydroacyl-[acyl-carrier protein] + NADH + H+ ⇌ Saturated-Fatty-Acyl-ACPs + NAD+  (cytosol)
   Genes: G-10792 or G-15302 or G-15301 or EG11528

597. _ENOYL_ACP_REDUCT_NADPH_RXN
   NADPH + trans-2,3-Dehydroacyl-[acyl-carrier protein] + H+ ⇌ Saturated-Fatty-Acyl-ACPs + NADP+  (cytosol)
   Genes: BSU08650 or G3O-29006 or EG11528

598. _RXN1G_94
   a cis,cis-delta15,33-C52:2-[acp] + Malonyl-[acyl-carrier protein] + H+ → a cis,cis-delta17,35-3-oxo-C54:2-[acp] + Acyl carrier protein + CO2  (cytosol)
   Genes: G185E-6462

599. _RXN1G_184
   a cis,cis-delta17,35-3-oxo-C54:2-[acp] + NADPH + H+ ⇌ a cis,cis-delta 17,35-3-hydroxy-C54:2-[acyl-carrier-protein] + NADP+  (cytosol)
   Genes: G185E-5667

600. _RXN1G_220
   a cis,cis-delta 17,35-3-hydroxy-C54:2-[acyl-carrier-protein] ⇌ a trans-delta2-cis,cis-delta17,35-C54:3-[acp] + H2O  (cytosol)
   Genes: G185E-4779 or G185E-4778

601. _RXN1G_276
   a trans-delta2-cis,cis-delta17,35-C54:3-[acp] + NADH + H+ ⇌ a cis,cis-delta17,35-C54:2-[acp] + NAD+  (cytosol)
   Genes: G185E-5668

602. _231180_RXN
   Acetyl-CoA + Malonyl-[acyl-carrier protein] + H+ ⇌ an acetoacetyl-[acp] + CoA + CO2  (cytosol)
   Genes: G-8322 or G185E-6762 or G-15300 or EG10277

603. _RXN1G_364
   a cis-delta7-3-oxo-C26:1-[acp] + NADPH + H+ ⇌ a cis-delta7-3-hydroxyC26:1-[acp] + NADP+  (cytosol)
   Genes: G185E-5667

604. _RXN1G_420
   a cis-delta7-3-hydroxyC26:1-[acp] ⇌ a trans-delta2-cis-delta7-C26:2-[acp] + H2O  (cytosol)
   Genes: G185E-4778 or G185E-4777

605. _RXN1G_37
   a trans-delta2-cis-delta7-C26:2-[acp] + NADH + H+ ⇌ a cis-delta7-C26:1-[acp] + NAD+  (cytosol)
   Genes: G185E-5668

606. _RXN1G_240
   a cis-delta9-3-oxo-C28:1-[acp] + NADPH + H+ ⇌ a cis-delta9-3-hydroxyC28:1-[acp] + NADP+  (cytosol)
   Genes: G185E-5667

607. _RXN1G_266
   a cis-delta9-3-hydroxyC28:1-[acp] ⇌ a trans-delta2-cis-delta9-C28:2-[acp] + H2O  (cytosol)
   Genes: G185E-4778 or G185E-4777

608. _RXN1G_285
   a trans-delta2-cis-delta9-C28:2-[acp] + NADH + H+ ⇌ a cis-delta9-C28:1-[acp] + NAD+  (cytosol)
   Genes: G185E-5668

609. _RXN1G_163
   a cis-delta11-3-oxo-C30:1-[acp] + NADPH + H+ ⇌ a cis-delta11-3-hydroxyC30:1-[acp] + NADP+  (cytosol)
   Genes: G185E-5667

610. _RXN1G_188
   a cis-delta11-3-hydroxyC30:1-[acp] ⇌ a trans-delta2-cis-delta11-C30:2-[acp] + H2O  (cytosol)
   Genes: G185E-4778 or G185E-4777

611. _RXN1G_210
   a trans-delta2-cis-delta11-C30:2-[acp] + NADH + H+ ⇌ a cis-delta11-C30:1-[acp] + NAD+  (cytosol)
   Genes: G185E-5668

612. _RXN1G_260
   a cis-delta13-3-oxo-C32:1-[acp] + NADPH + H+ ⇌ a cis-delta13-3-hydroxyC32:1-[acp] + NADP+  (cytosol)
   Genes: G185E-5667

613. _RXN1G_279
   a cis-delta13-3-hydroxyC32:1-[acp] ⇌ a trans-delta2-cis-delta13-C32:2-[acp] + H2O  (cytosol)
   Genes: G185E-4778 or G185E-4777

614. _RXN1G_299
   a trans-delta2-cis-delta13-C32:2-[acp] + NADH + H+ ⇌ a cis-delta13-C32:1-[acp] + NAD+  (cytosol)
   Genes: G185E-5668

615. _RXN1G_358
   a cis-delta15-3-oxo-C34:1-[acp] + NADPH + H+ ⇌ a cis-delta15-3-hydroxyC34:1-[acp] + NADP+  (cytosol)
   Genes: G185E-5667

616. _RXN1G_377
   a cis-delta15-3-hydroxyC34:1-[acp] ⇌ a trans-delta2-cis-delta15-C34:2-[acp] + H2O  (cytosol)
   Genes: G185E-4778 or G185E-4777

617. _RXN1G_674
   a trans-delta2-cis-delta15-C34:2-[acp] ⇌ a cis,cis-delta3,15-C34:2-[acp]  (cytosol)
   Genes: G185E-5308 or G185E-5309

618. _RXN1G_396
   a trans-delta2-cis-delta15-C34:2-[acp] + NADH + H+ ⇌ a cis-delta15-C34:1-[acp] + NAD+  (cytosol)
   Genes: G185E-5668

619. _RXN1G_881
   a cis-delta17-3-oxo-C36:1-[acp] + NADPH + H+ ⇌ a cis-delta17-3-hydroxyC36:1-[acp] + NADP+  (cytosol)
   Genes: G185E-5667

620. _RXN1G_912
   a cis-delta17-3-hydroxyC36:1-[acp] ⇌ a trans-delta2-cis-delta17-C36:2-[acp] + H2O  (cytosol)
   Genes: G185E-4778 or G185E-4777

621. _RXN1G_962
   a trans-delta2-cis-delta17-C36:2-[acp] + NADH + H+ → a cis-delta17-C36:1-[acp] + NAD+  (cytosol)
   Genes: G185E-5668

622. _RXN1G_1053
   a cis-delta19-3-oxo-C38:1-[acp] + NADPH + H+ ⇌ a cis-delta19-3-hydroxyC38:1-[acp] + NADP+  (cytosol)
   Genes: G185E-5667

623. _RXN1G_1084
   a cis-delta19-3-hydroxyC38:1-[acp] ⇌ a trans-delta2-cis-delta19-C38:2-[acp] + H2O  (cytosol)
   Genes: G185E-4778 or G185E-4777

624. _RXN1G_1130
   a trans-delta2-cis-delta19-C38:2-[acp] + NADH + H+ ⇌ a cis-delta19-C38:1-[acp] + NAD+  (cytosol)
   Genes: G185E-5668

625. _RXN1G_287
   a cis-delta21-3-oxo-C40:1-[acp] + NADPH + H+ ⇌ a cis-delta21-3-hydroxyC40:1-[acp] + NADP+  (cytosol)
   Genes: G185E-5667

626. _RXN1G_355
   a cis-delta21-3-hydroxyC40:1-[acp] ⇌ a trans-delta2-cis-delta21-C40:2-[acp] + H2O  (cytosol)
   Genes: G185E-4778 or G185E-4777

627. _RXN1G_53
   a trans-delta2-cis-delta21-C40:2-[acp] ⇌ a cis,cis-delta3,21-C40:2-[acp]  (cytosol)
   Genes: G185E-5309 or G185E-5308

628. _RXN1G_408
   a cis,cis-delta5,17-3-oxo-C36:2-[acp] + NADPH + H+ ⇌ a cis,cis-delta5,17-3-hydroxyC36:2[acp] + NADP+  (cytosol)
   Genes: G185E-5667

629. _RXN1G_464
   a cis,cis-delta5,17-3-hydroxyC36:2[acp] ⇌ a trans-delta2-cis,cis-5,17-C36:3-[acp] + H2O  (cytosol)
   Genes: G185E-4778 or G185E-4777

630. _RXN1G_193
   a trans-delta2-cis,cis-5,17-C36:3-[acp] + NADH + H+ ⇌ a cis,cis-delta5,17-C36:2-[acp] + NAD+  (cytosol)
   Genes: G185E-5668

631. _RXN1G_262
   a cis,cis-delta7,19-3-oxo-C38:2-[acp] + NADPH + H+ ⇌ a cis,cis-delta7,19-3-hydroxyC38:2-[acp] + NADP+  (cytosol)
   Genes: G185E-5667

632. _RXN1G_308
   a cis,cis-delta7,19-3-hydroxyC38:2-[acp] ⇌ a trans-delta2-cis-cis-delta7-19-C38:3-[acp] + H2O  (cytosol)
   Genes: G185E-4778 or G185E-4777

633. _RXN1G_339
   a trans-delta2-cis-cis-delta7-19-C38:3-[acp] + NADH + H+ ⇌ a cis,cis-delta7,19-C38:2-[acp] + NAD+  (cytosol)
   Genes: G185E-5668

634. _RXN1G_252
   a cis,cis-delta9,21-3-oxo-C40:2-[acp] + NADPH + H+ ⇌ a cis,cis-delta 9,21-3-hydroxy C40:2-[acyl-carrier-protein] + NADP+  (cytosol)
   Genes: G185E-5667

635. _RXN1G_309
   a cis,cis-delta 9,21-3-hydroxy C40:2-[acyl-carrier-protein] ⇌ a trans-delta2-cis,cis-9,21-C40:3-[acp] + H2O  (cytosol)
   Genes: G185E-4778 or G185E-4777

636. _RXN1G_509
   a trans-delta2-cis,cis-9,21-C40:3-[acp] + NADH + H+ ⇌ a cis,cis-delta9,21-C40:2-[acp] + NAD+  (cytosol)
   Genes: G185E-5668

637. _RXN1G_637
   a cis,cis-delta11,23-3-oxo-C42:2-[acp] + NADPH + H+ ⇌ a cis,cis-delta 11,23-3-hydroxy C42:2-[acyl-carrier-protein] + NADP+  (cytosol)
   Genes: G185E-5667

638. _RXN1G_127
   a cis,cis-delta 11,23-3-hydroxy C42:2-[acyl-carrier-protein] ⇌ a trans-delta2-cis,cis-delta11,23-C42:3-[acp] + H2O  (cytosol)
   Genes: G185E-4778 or G185E-4777

639. _RXN1G_196
   a trans-delta2-cis,cis-delta11,23-C42:3-[acp] + NADH + H+ ⇌ a cis,cis-delta11,23-C42:2-[acp] + NAD+  (cytosol)
   Genes: G185E-5668

640. _RXN1G_203
   a cis,cis-delta13,25-3-oxo-C44:2-[acp] + NADPH + H+ ⇌ a cis,cis 13,25-3-hydroxy C44:2-[acyl-carrier-protein] + NADP+  (cytosol)
   Genes: G185E-5667

641. _RXN1G_294
   a cis,cis 13,25-3-hydroxy C44:2-[acyl-carrier-protein] ⇌ a trans-delta2-cis,cis-delta13,25-C44:3-[acp] + H2O  (cytosol)
   Genes: G185E-4778 or G185E-4777

642. _RXN1G_337
   a trans-delta2-cis,cis-delta13,25-C44:3-[acp] + NADH + H+ ⇌ a cis,cis-delta13,25-C44:2-[acp] + NAD+  (cytosol)
   Genes: G185E-5668

643. _RXN1G_481
   a cis,cis-delta15,27-3-oxo-C46:2-[acp] + NADPH + H+ ⇌ a cis,cis-delta15,27-3-hydroxyC46:2-[acp] + NADP+  (cytosol)
   Genes: G185E-5667

644. _RXN1G_554
   a cis,cis-delta15,27-3-hydroxyC46:2-[acp] ⇌ a trans-delta2-cis,cis-delta15,27-C46:3-[acp] + H2O  (cytosol)
   Genes: G185E-4779 or G185E-4778

645. _RXN1G_607
   a trans-delta2-cis,cis-delta15,27-C46:3-[acp] + NADH + H+ ⇌ a cis,cis-delta15,27-C46:2-[acp] + NAD+  (cytosol)
   Genes: G185E-5668

646. _RXN1G_717
   a cis,cis-delta17,29-3-oxo-C48:2-[acp] + NADPH + H+ ⇌ a cis,cis-delta 17,29-3-hydroxy C48:2-[acyl-carrier-protein] + NADP+  (cytosol)
   Genes: G185E-5667

647. _RXN1G_760
   a cis,cis-delta 17,29-3-hydroxy C48:2-[acyl-carrier-protein] ⇌ a trans-delta2-cis,cis-delta17,29-C48:3-[acp] + H2O  (cytosol)
   Genes: G185E-4779 or G185E-4778

648. _RXN1G_820
   a trans-delta2-cis,cis-delta17,29-C48:3-[acp] + NADH + H+ ⇌ a cis,cis-delta17,29-C48:2-[acp] + NAD+  (cytosol)
   Genes: G185E-5668

649. _RXN1G_951
   a cis,cis-delta19,31-3-oxo-C50:2-[acp] + NADPH + H+ ⇌ a cis,cis-delta19,31-3-hydroxyC50:2-[acp] + NADP+  (cytosol)
   Genes: G185E-5667

650. _RXN1G_1004
   a cis,cis-delta19,31-3-hydroxyC50:2-[acp] ⇌ a trans-delta2-cis,cis-delta19,31-C50:3-[acp] + H2O  (cytosol)
   Genes: G185E-4779 or G185E-4778

651. _RXN1G_1057
   a trans-delta2-cis,cis-delta19,31-C50:3-[acp] + NADH + H+ ⇌ a cis,cis-delta19,31-C50:2-[acp] + NAD+  (cytosol)
   Genes: G185E-5668

652. _RXN1G_182
   a cis,cis-delta5,23-3-oxo-C42:2-[acp] + NADPH + H+ ⇌ a cis,cis-delta5,23-3-hydroxyC42:2-[acp] + NADP+  (cytosol)
   Genes: G185E-5667

653. _RXN1G_214
   a cis,cis-delta5,23-3-hydroxyC42:2-[acp] ⇌ a trans-delta2-cis,cis-delta5,23-C42:3-[acp] + H2O  (cytosol)
   Genes: G185E-4778 or G185E-4777

654. _RXN1G_248
   a trans-delta2-cis,cis-delta5,23-C42:3-[acp] + NADH + H+ ⇌ a cis,cis-delta5,23-C42:2-[acp] + NAD+  (cytosol)
   Genes: G185E-5668

655. _RXN1G_384
   a cis,cis-delta7,25-3-oxo-C44:2-[acp] + NADPH + H+ ⇌ a cis,cis-delta7,25-3-hydroxyC44:2-[acp] + NADP+  (cytosol)
   Genes: G185E-5667

656. _RXN1G_425
   a cis,cis-delta7,25-3-hydroxyC44:2-[acp] ⇌ a trans-delta2-cis,cis-delta7,25-C44:3-[acp] + H2O  (cytosol)
   Genes: G185E-4778 or G185E-4777

657. _RXN1G_468
   a trans-delta2-cis,cis-delta7,25-C44:3-[acp] + NADH + H+ ⇌ a cis,cis-delta7,25-C44:2-[acp] + NAD+  (cytosol)
   Genes: G185E-5668

658. _RXN1G_613
   a cis,cis-delta9,27-3-oxo-C46:2-[acp] + NADPH + H+ ⇌ a cis,cis-delta9,27-3-hydroxyC46:2-[acp] + NADP+  (cytosol)
   Genes: G185E-5667

659. _RXN1G_645
   a cis,cis-delta9,27-3-hydroxyC46:2-[acp] ⇌ a trans-delta2-cis,cis-delta9,27-C46:3-[acp] + H2O  (cytosol)
   Genes: G185E-4779 or G185E-4778

660. _RXN1G_686
   a trans-delta2-cis,cis-delta9,27-C46:3-[acp] + NADH + H+ ⇌ a cis,cis-delta9,27-C46:2-[acp] + NAD+  (cytosol)
   Genes: G185E-5668

661. _RXN1G_853
   a cis,cis-delta11,29-3-oxo-C48:2-[acp] + NADPH + H+ ⇌ a cis,cis-delta 11,29-3-hydroxy C48:2-[acyl-carrier-protein] + NADP+  (cytosol)
   Genes: G185E-5667

662. _RXN1G_884
   a cis,cis-delta 11,29-3-hydroxy C48:2-[acyl-carrier-protein] ⇌ a trans-delta2-cis,cis-delta11,29-C48:3-[acp] + H2O  (cytosol)
   Genes: G185E-4779 or G185E-4778

663. _RXN1G_915
   a trans-delta2-cis,cis-delta11,29-C48:3-[acp] + NADH + H+ ⇌ a cis,cis-delta11,29-C48:2-[acp] + NAD+  (cytosol)
   Genes: G185E-5668

664. _RXN1G_1050
   a cis,cis-delta13,31-3-oxo-C50:2-[acp] + NADPH + H+ ⇌ a cis,cis-delta 13,31-3-hydroxy C50:2-[acyl-carrier-protein] + NADP+  (cytosol)
   Genes: G185E-5667

665. _RXN1G_1081
   a cis,cis-delta 13,31-3-hydroxy C50:2-[acyl-carrier-protein] ⇌ a trans-delta2-cis,cis-delta13,31-C50:3-[acp] + H2O  (cytosol)
   Genes: G185E-4779 or G185E-4778

666. _RXN1G_1117
   a trans-delta2-cis,cis-delta13,31-C50:3-[acp] + NADH + H+ ⇌ a cis,cis-delta13,31-C50:2-[acp] + NAD+  (cytosol)
   Genes: G185E-5668

667. _RXN1G_1247
   a cis,cis-delta15,33-3-oxo-C52:2-[acp] + NADPH + H+ ⇌ a cis,cis-delta 15,33-3-hydroxy-C52:2-[acyl-carrier-protein] + NADP+  (cytosol)
   Genes: G185E-5667

668. _RXN1G_1278
   a cis,cis-delta 15,33-3-hydroxy-C52:2-[acyl-carrier-protein] ⇌ a trans-delta2-cis,cis-delta15,33-C52:3-[acp] + H2O  (cytosol)
   Genes: G185E-4779 or G185E-4778

669. _RXN1G_1325
   a trans-delta2-cis,cis-delta15,33-C52:3-[acp] + NADH + H+ ⇌ a cis,cis-delta15,33-C52:2-[acp] + NAD+  (cytosol)
   Genes: G185E-5668

670. _RXN1G_409
   a cis,cis-delta19,37-3-oxo-C56:2-[acp] + NADPH + H+ ⇌ a cis,cis-delta 19,37-3-hydroxy-C56:2-[acyl-carrier-protein] + NADP+  (cytosol)
   Genes: G185E-5667

671. _RXN1G_440
   a cis,cis-delta 19,37-3-hydroxy-C56:2-[acyl-carrier-protein] ⇌ a trans-delta2-cis,cis-delta19,37-C56:3-[acp] + H2O  (cytosol)
   Genes: G185E-4779 or G185E-4778

672. _RXN1G_471
   a trans-delta2-cis,cis-delta19,37-C56:3-[acp] + NADH + H+ ⇌ a cis,cis-delta19-37-C56:2-[acp] + NAD+  (cytosol)
   Genes: G185E-5668

673. _RXN1G_617
   a cis,cis-delta21,39-3-oxo-C58:2-[acp] + NADPH + H+ ⇌ a cis,cis-delta-21,39-3-hydroxy-C58:2-[acyl-carrier-protein] + NADP+  (cytosol)
   Genes: G185E-5667

674. _RXN1G_648
   a cis,cis-delta-21,39-3-hydroxy-C58:2-[acyl-carrier-protein] ⇌ a trans-delta2-cis,cis-delta21,39-C58:3-[acp] + H2O  (cytosol)
   Genes: G185E-4779 or G185E-4778

675. _RXN1G_679
   a trans-delta2-cis,cis-delta21,39-C58:3-[acp] + NADH + H+ ⇌ a cis,cis-delta21,39-C58:2-[acp] + NAD+  (cytosol)
   Genes: G185E-5668

676. _RXN1G_181
   CPD1G-124 + 2-carboxyhexacosanoyl-CoA + PKS13 ⇌ 3-oxo-C78-alpha-mycolate-pks13 + AMP + CoA + CO2  (cytosol)

677. _RXN1G_1486
   3-oxo-C78-alpha-mycolate-pks13 + A(H2) ⇌ C78-alpha-mycolate-pks13 + A  (cytosol)
   Genes: G185E-6745

678. _RXN_9228
   2-methoxy-3-methyl-6-all-trans-heptaprenyl-1,4-benzoquinol + O2 + A(H2) ⇌ 2-heptaprenyl-3-methyl-5-hydroxy-6-methoxy-1,4-benzoquinol + H2O + A  (cytosol)

679. _RXN_9243
   2-methoxy-3-methyl-6-all-trans-nonaprenyl-1,4-benzoquinol + O2 + A(H2) ⇌ 3-demethylubiquinol-9 + H2O + A  (cytosol)
   Genes: G-10591 or G-10592

680. _RXN_9236
   2-decaprenyl-6-methoxy-3-methyl-1,4-benzoquinol + O2 + A(H2) ⇌ 2-decaprenyl-5-hydroxy-6-methoxy-3-methyl-1,4-benzoquinol + H2O + A  (cytosol)
   Genes: HS09521 or G-55031

681. _RXN_12104
   an epoxyqueuosine at position 34 of a tRNA containing GUN anticodon + A(H2) ⇌ a queuosine34 in tRNA + A + H2O  (cytosol)
   Genes: G12WB-675 or HP0100 or G7843

682. _OCTAPRENYL_METHYL_METHOXY_BENZOQ_OH_RXN
   2-Octaprenyl-3-methyl-6-methoxy- 1,4-benzoquinol + O2 + A(H2) ⇌ 2-Octaprenyl-3-methyl-5-hydroxy-6-methoxy-1,4-benzoquinol + H2O + A  (cytosol)
   Genes: G-55024 or G6365

683. _RXN_15339
   a trans-delta20-39-hydroxy-40-methyl-C60:1-[acp] + A ⇌ a trans-delta20-39-oxo-40-methyl-C60:1-[acp] + A(H2)  (cytosol)
   Genes: G185E-4279

684. _RXN_15338
   a cis-delta21-39-hydroxy-40-methyl-C59:1-[acp] + A ⇌ a cis-delta21-39-oxo-40-methyl-C59:1-[acp] + A(H2)  (cytosol)
   Genes: G185E-4279

685. _RXN1G_1530
   3-oxo-C87-trans-keto-mycolate-pks13 + A(H2) ⇌ C87-trans-keto-mycolate-pks13 + A  (cytosol)
   Genes: G185E-6745

686. _RXN1G_1529
   3-oxo-C86-cis-keto-mycolate-pks13 + A(H2) ⇌ C86-cis-keto-mycolate-pks13 + A  (cytosol)
   Genes: G185E-6745

687. _RXN1G_1528
   3-oxo-C86-trans-methoxy-mycolate-pks13 + A(H2) ⇌ C86-trans-methoxy-mycolate-pks13 + A  (cytosol)
   Genes: G185E-6745

688. _RXN1G_1527
   3-oxo-C85-cis-methoxy-mycolate-pks13 + A(H2) ⇌ C85-cis-methoxy-mycolate-pks13 + A  (cytosol)
   Genes: G185E-6745

689. _RXN1G_289
   C85-cis-methoxy-mycolate-pks13 + CPD1G-69 ⇌ 6-O-cis-methoxy-mycolyl-beta-D-mannopyranosyl-1-phosphoheptaprenol + PKS13  (cytosol)
   Genes: G185E-8098

690. _RXN1G_808
   6-O-cis-methoxy-mycolyl-beta-D-mannopyranosyl-1-phosphoheptaprenol + Alpha,alpha'-Trehalose 6-phosphate ⇌ 6-O-cis-methoxy-mycolyl-trehalose 6-phosphate + CPD1G-69  (cytosol)
   Genes: G185E-5399

691. _RXN1G_811
   6-O-trans-keto-mycolyl-beta-D-mannopyranosyl-1-phosphoheptaprenol + Alpha,alpha'-Trehalose 6-phosphate ⇌ 6-O-trans-keto-mycolyl-trehalose 6-phosphate + CPD1G-69  (cytosol)
   Genes: G185E-5399

692. _RXN1G_810
   6-O-cis-keto-mycolyl-beta-D-mannopyranosyl-1-phosphoheptaprenol + Alpha,alpha'-Trehalose 6-phosphate ⇌ 6-O-cis-keto-mycolyl-trehalose 6-phosphate + CPD1G-69  (cytosol)
   Genes: G185E-5399

693. _RXN1G_809
   6-O-trans-methoxy-mycolyl-beta-D-mannopyranosyl-1-phosphoheptaprenol + Alpha,alpha'-Trehalose 6-phosphate ⇌ 6-O-trans-methoxy-mycolyl-trehalose 6-phosphate + CPD1G-69  (cytosol)
   Genes: G185E-5399

694. _RXN1G_807
   6-O-mycolyl-beta-D-mannopyranosyl-1-phosphoheptaprenol + Alpha,alpha'-Trehalose 6-phosphate ⇌ 6'-O-mycolyltrehalose-6'phosphate + CPD1G-69  (cytosol)
   Genes: G185E-5399

695. _RXN1G_292
   C87-trans-keto-mycolate-pks13 + CPD1G-69 ⇌ 6-O-trans-keto-mycolyl-beta-D-mannopyranosyl-1-phosphoheptaprenol + PKS13  (cytosol)
   Genes: G185E-8098

696. _RXN1G_291
   C86-cis-keto-mycolate-pks13 + CPD1G-69 ⇌ 6-O-cis-keto-mycolyl-beta-D-mannopyranosyl-1-phosphoheptaprenol + PKS13  (cytosol)
   Genes: G185E-8098

697. _RXN1G_290
   C86-trans-methoxy-mycolate-pks13 + CPD1G-69 ⇌ 6-O-trans-methoxy-mycolyl-beta-D-mannopyranosyl-1-phosphoheptaprenol + PKS13  (cytosol)
   Genes: G185E-8098

698. _RXN1G_288
   C78-alpha-mycolate-pks13 + CPD1G-69 ⇌ 6-O-mycolyl-beta-D-mannopyranosyl-1-phosphoheptaprenol + PKS13  (cytosol)
   Genes: G185E-8098

699. _RXN1G_296
   CPD1G-360 + 2-carboxyhexacosanoyl-CoA + PKS13 ⇌ 3-oxo-C86-cis-keto-mycolate-pks13 + CO2 + CoA + AMP  (cytosol)

700. _RXN1G_295
   CPD1G-252 + 2-carboxyhexacosanoyl-CoA + PKS13 ⇌ 3-oxo-C86-trans-methoxy-mycolate-pks13 + CO2 + CoA + AMP  (cytosol)

701. _RXN1G_297
   CPD1G-408 + 2-carboxyhexacosanoyl-CoA + PKS13 ⇌ 3-oxo-C87-trans-keto-mycolate-pks13 + CO2 + CoA + AMP  (cytosol)

702. _RXN1G_98
   CPD1G-204 + 2-carboxyhexacosanoyl-CoA + PKS13 ⇌ 3-oxo-C85-cis-methoxy-mycolate-pks13 + CoA + AMP + CO2  (cytosol)

703. _RXN1G_1435
   6'-O-mycolyltrehalose-6'phosphate + H2O → CPD1G-1344 + Phosphate  (cytosol)
   Genes: G185E-6208 or G185E-7677

704. _RXN1G_1633
   Mycobacterial-Arabinogalactans + CPD1G-1344 ⇌ CPD1G-1531 + (Glc)2  (cytosol)
   Genes: G185E-8100 or G185E-6081 or G185E-4246

705. _RXN1G_1637
   Mycobacterial-Arabinogalactans + CPD1G-1354 ⇌ arabinogalactan-trans-keto-mycolate + (Glc)2  (cytosol)
   Genes: G185E-8100 or G185E-6081 or G185E-4246

706. _RXN1G_1636
   Mycobacterial-Arabinogalactans + CPD1G-1353 ⇌ arabinogalactan-cis-keto-mycolate + (Glc)2  (cytosol)
   Genes: G185E-8100 or G185E-6081 or G185E-4246

707. _RXN1G_1635
   Mycobacterial-Arabinogalactans + CPD1G-1346 ⇌ arabinogalactan-trans-methoxy-mycolate + (Glc)2  (cytosol)
   Genes: G185E-8100 or G185E-6081 or G185E-4246

708. _RXN1G_1634
   Mycobacterial-Arabinogalactans + CPD1G-1345 ⇌ arabinogalactan-cis-methoxy-mycolate + (Glc)2  (cytosol)
   Genes: G185E-8100 or G185E-6081 or G185E-4246

709. _RXN1G_1152
   CPD1G-855 + (Glc)2 → 2 CPD1G-1354  (cytosol)
   Genes: G185E-8100 or G185E-6081 or G185E-4246

710. _RXN1G_874
   2 CPD1G-1344 → 6-O-[(11E)-3-hydroxy-2-tetradecyloctadec-11-enoyl]-alpha-D-glucopyranosyl 6-O-[(11E)-3-hydroxy-2-tetradecyloctadec-11-enoyl]-alpha-D-glucopyranoside + (Glc)2  (cytosol)
   Genes: G185E-8100 or G185E-6081 or G185E-4246

711. _RXN1G_1437
   6-O-trans-methoxy-mycolyl-trehalose 6-phosphate + H2O → CPD1G-1346 + Phosphate  (cytosol)
   Genes: G185E-6208 or G185E-7677

712. _RXN1G_1438
   6-O-cis-keto-mycolyl-trehalose 6-phosphate + H2O → CPD1G-1353 + Phosphate  (cytosol)
   Genes: G185E-6208 or G185E-7677

713. _RXN1G_1439
   6-O-trans-keto-mycolyl-trehalose 6-phosphate + H2O → CPD1G-1354 + Phosphate  (cytosol)
   Genes: G185E-6208 or G185E-7677

714. _RXN1G_1436
   6-O-cis-methoxy-mycolyl-trehalose 6-phosphate + H2O → CPD1G-1345 + Phosphate  (cytosol)
   Genes: G185E-6208 or G185E-7677

715. _RXN1G_3667
   a trans-delta20-39-oxo-40-methyl-C60:1-[acp] ⇌ a trans-keto-C61-meroacyl-[acp]  (cytosol)
   Genes: G185E-4635

716. _RXN0_2142
   a (5Z)-3-oxo-dodec-5-enoyl-[acp] + NADPH + H+ ⇌ a (3R)-hydroxy cis delta5-dodecenoyl-[acp] + NADP+  (cytosol)
   Genes: EG11318

717. _RXN0_2144
   a (3R)-hydroxy cis delta5-dodecenoyl-[acp] ⇌ H2O + Trans-D3-cis-D5-dodecenoyl-ACPs  (cytosol)
   Genes: EG11284

718. _RXN0_2145
   Trans-D3-cis-D5-dodecenoyl-ACPs + NADH + H+ ⇌ NAD+ + Cis-dodec-5-enoyl-[acyl-carrier protein] (n-C12:1)  (cytosol)
   Genes: EG11528

719. _RXN1G_4355
   ATP + 3'-phosphoadenosine 5'-{3-[(3R)-3-hydroxy-2,2-dimethyl-4-oxo-4-{[3-({2-[(hexacosanoyl)sulfanyl]ethyl}amino)-3-oxopropyl]amino}butyl] dihydrogen diphosphate} + Bicarbonate ⇌ 2-carboxyhexacosanoyl-CoA + ADP + Phosphate + H+  (cytosol)
   Genes: G185E-8095 or G185E-7554

720. _RXN1G_499
   Behenoyl-ACPs + Malonyl-CoA + H+ ⇌ 3-oxo-lignoceroyl-ACPs + CO2 + CoA  (cytosol)
   Genes: G185E-6762

721. _RXN1G_508
   3-oxo-lignoceroyl-ACPs + NADPH + H+ ⇌ R-3-hydroxylignoceroyl-ACPs + NADP+  (cytosol)
   Genes: G185E-6762

722. _RXN1G_517
   R-3-hydroxylignoceroyl-ACPs ⇌ a trans-tetracos-2-enoyl-[acp] + H2O  (cytosol)
   Genes: G185E-6762

723. _RXN1G_526
   a trans-tetracos-2-enoyl-[acp] + NADH + H+ ⇌ Lignoceroyl-ACPs + NAD+  (cytosol)
   Genes: G185E-6762

724. _BIOTIN_CARBOXYL_RXN
   a [biotin carboxyl-carrier-protein dimer]-N6-biotinyl-L-lysine + Bicarbonate + ATP → Phosphate + a [carboxyl-carrier protein dimer]-N6-carboxybiotinyl-L-lysine + ADP + H+  (cytosol)
   Genes: HS05598 or HS01211 or G-10369 or G-10368 or G-10367 or G-15076 or G-10474 or G-10475 or G-10476 or AT5G35360 or EG10276

725. _RXN_12588
   Unsulfurated-Sulfur-Acceptors + L-Cysteine → L-Alanine + S-sulfanyl-[sulfur acceptor]  (cytosol)
   Genes: G6906 or G3O-29283 or BSU29590 or HS01304 or G7325

726. _RXN1G_72
   a cis-delta5-3-oxo-C24:1-[acp] + NADPH + H+ ⇌ a cis-delta5-3-hydroxyC24:1-[acp] + NADP+  (cytosol)
   Genes: G185E-5667

727. _RXN1G_27
   a cis-delta5-3-hydroxyC24:1-[acp] ⇌ a trans-delta2-cis-delta5-C24:2-[acp] + H2O  (cytosol)
   Genes: G185E-4778 or G185E-4777

728. _RXN1G_171
   a trans-delta2-cis-delta5-C24:2-[acp] + NADH + H+ ⇌ a cis-delta5-C24:1-[acp] + NAD+  (cytosol)
   Genes: G185E-5668

729. _RXN1G_488
   a trans-docos-2-enoyl-[acp] + NADH + H+ ⇌ Behenoyl-ACPs + NAD+  (cytosol)
   Genes: G185E-6762

730. _RXN_16380
   Octadecanoate (n-C18:0) + CoA + ATP ⇌ Stearoyl-CoA (n-C18:0CoA) + AMP + Diphosphate  (cytosol)

731. _BM_FAME
   1.5e-06 Octadecanoate (n-C18:0) → FAME  (cytosol)

732. _RXN_10462
   Acyl-[acyl-carrier protein] + Glycerol 3-phosphate → 1 Acyl sn glycerol 3 phosphate + Acyl carrier protein  (cytosol)
   Genes: AT1G32200 or HS04350 or EG10740

733. _27739_RXN
   H+ + Glycerol 3-phosphate + CTP ⇌ CDPglycerol + Diphosphate  (cytosol)
   Genes: BSU35740 or G-44668 or G-44685

734. _QUINOLINATE_SYNTHA_RXN
   Dihydroxyacetone phosphate + Iminoaspartate → Phosphate + Quinolinate + 2 H2O  (cytosol)
   Genes: AT5G50210 or EG10630

735. _QUINOPRIBOTRANS_RXN
   2 H+ + 5-Phospho-alpha-D-ribose 1-diphosphate + Quinolinate → CO2 + Nicotinate D-ribonucleotide + Diphosphate  (cytosol)
   Genes: YFR047C or G-9689 or G-9690 or AT2G01350 or HS02508 or EG11546

736. _PHOSPHASERSYN_RXN
   CDP-diacylglycerol(2-) + L-Serine ⇌ CMP + Phosphatidylserine + H+  (cytosol)
   Genes: G-9858 or G-11081 or EG10781

737. _PHOSPHASERDECARB_RXN
   Phosphatidylserine + H+ ⇌ L-1-PHOSPHATIDYL-ETHANOLAMINE + CO2  (cytosol)
   Genes: HS01985 or AT5G57190 or AT4G25970 or AT4G16700 or EG10775

738. _RXN_12195
   H2O + CTP → H+ + Phosphate + CDP  (cytosol)
   Genes: HS06064 or G-15527

739. _CDPREDUCT_RXN
   CDP + Reduced thioredoxin → DCDP + Oxidized thioredoxin + H2O  (cytosol)
   Genes: G-12120 or G-12124 or G-12125 or HS10398 or HS09541 or AT3G23580 or AT2G21790 or YER070W or YGR180C or YJL026W or EG10661 or EG10660

740. _1848_RXN
   3'-Phosphoadenylyl sulfate + Reduced thioredoxin ⇌ Adenosine 3',5'-bisphosphate + Oxidized thioredoxin + 2 H+ + Sulfite  (cytosol)
   Genes: YPR167C or EG10189

741. _325_BISPHOSPHATE_NUCLEOTIDASE_RXN
   Adenosine 3',5'-bisphosphate + H2O → Phosphate + AMP  (cytosol)
   Genes: EG10043

742. _THIOREDOXIN_REDUCT_NADPH_RXN
   Oxidized thioredoxin + NADPH + H+ → Reduced thioredoxin + NADP+  (cytosol)
   Genes: G-195 or G-11627 or EG11032

743. _UDPREDUCT_RXN
   UDP + Reduced thioredoxin → DUDP + Oxidized thioredoxin + H2O  (cytosol)
   Genes: HS10398 or HS09541 or AT3G23580 or AT2G21790 or YER070W or YGR180C or YJL026W or EG10661 or EG10660

744. _ADPREDUCT_RXN
   ADP + Reduced thioredoxin → DADP + Oxidized thioredoxin + H2O  (cytosol)
   Genes: HS10398 or HS09541 or AT3G23580 or AT2G21790 or YER070W or YGR180C or YJL026W or EG10661 or EG10660

745. _RXN0_747
   ADP + Reduced-NrdH-Proteins ⇌ DADP + Oxidized-NrdH-Proteins + H2O  (cytosol)
   Genes: G-10550 or G-10551 or EG12381 or EG20257

746. _RXN0_748
   GDP + Reduced-NrdH-Proteins ⇌ DGDP + Oxidized-NrdH-Proteins + H2O  (cytosol)
   Genes: G-10550 or G-10551 or EG12381 or EG20257

747. _GDPREDUCT_RXN
   GDP + Reduced thioredoxin → DGDP + Oxidized thioredoxin + H2O  (cytosol)
   Genes: HS10398 or HS09541 or AT3G23580 or AT2G21790 or YER070W or YGR180C or YJL026W or EG10661 or EG10660

748. _SULFITE_REDUCT_RXN
   3 NADPH + 5 H+ + Sulfite ⇌ Hydrogen sulfide + 3 NADP+ + 3 H2O  (cytosol)
   Genes: YJR137C or YFR030W or EG10190 or EG10191

749. _ACETYLHOMOSER_CYS_RXN
   O Acetyl L homoserine + Hydrogen sulfide → H+ + L-Homocysteine + Acetate  (cytosol)
   Genes: YLR303W or G-7085 or G18NG-10215

750. _ACSERLY_RXN
   O-Acetyl-L-serine + Hydrogen sulfide → L-Cysteine + Acetate + H+  (cytosol)
   Genes: AT4G14880 or AT2G43750 or AT3G59760 or G-16008 or G-58359 or EG10193 or EG10192

751. _CYSTEINE__TRNA_LIGASE_RXN
   TRNA(Cys) + L-Cysteine + ATP ⇌ L-Cysteinyl-tRNA(Cys) + Diphosphate + AMP  (cytosol)
   Genes: EG10196

752. _CDPKIN_RXN
   CDP + ATP → CTP + ADP  (cytosol)
   Genes: HS04463 or HS00300 or AT4G09320 or YKL067W or EG10650 or EG10032

753. _BM_RNA
   4.13333e-05 ATP + 6.75257e-05 UTP + 6.78765e-05 CTP + 8.75243e-05 GTP → RNA  (cytosol)

754. _RXN_11832
   ATP + CMP ⇌ ADP + CDP  (cytosol)
   Genes: G-180 or HS08663 or AT5G26667 or YKL024C or EG11265

755. _RXN0_4301
   Sedoheptulose 7-phosphate ⇌ D-Glycero-D-manno-heptose 7-phosphate  (cytosol)
   Genes: G-11949 or G6106

756. _RXN_11364
   D-Glycero-D-manno-heptose 7-phosphate + ATP ⇌ (5R)-5-[(1R)-1-hydroxy-2-(phosphonooxy)ethyl]-1-O-phosphono-alpha-D-lyxopyranose + ADP + H+  (cytosol)
   Genes: G-11951

757. _RXN_11365
   (5R)-5-[(1R)-1-hydroxy-2-(phosphonooxy)ethyl]-1-O-phosphono-alpha-D-lyxopyranose + H2O → 1-O-phosphonato-D-glycero-alpha-D-manno-heptopyranose + Phosphate  (cytosol)
   Genes: G-11950

758. _RXN_11363
   H+ + 1-O-phosphonato-D-glycero-alpha-D-manno-heptopyranose + GTP ⇌ GDP-D-glycero-alpha-D-manno-heptose + Diphosphate  (cytosol)
   Genes: G-11952

759. _RXN0_4341
   D-Glycero-D-manno-heptose 7-phosphate + ATP ⇌ H+ + (5R)-5-[(1R)-1-hydroxy-2-(phosphonooxy)ethyl]-1-O-phosphono-beta-D-lyxopyranose + ADP  (cytosol)
   Genes: G7590

760. _RXN0_4361
   (5R)-5-[(1R)-1-hydroxy-2-(phosphonooxy)ethyl]-1-O-phosphono-beta-D-lyxopyranose + H2O → 1-O-phosphonato-D-glycero-beta-D-manno-heptopyranose + Phosphate  (cytosol)
   Genes: EG11736

761. _RXN0_4342
   H+ + 1-O-phosphonato-D-glycero-beta-D-manno-heptopyranose + ATP ⇌ ADP-D-glycero-D-manno-heptose + Diphosphate  (cytosol)
   Genes: G7590

762. _51320_RXN
   ADP-D-glycero-D-manno-heptose ⇌ ADP-L-glycero-D-manno-heptose  (cytosol)
   Genes: EG10838

763. _RXN0_2382
   L-Serine + Indole → L-Tryptophan + H2O  (cytosol)
   Genes: G-234 or G-2603 or G-2622 or AT5G54810 or AT5G38530 or EG11025

764. _TRYPTOPHAN__TRNA_LIGASE_RXN
   L-Tryptophan + TRNA(Trp) + ATP ⇌ AMP + Diphosphate + L-Tryptophanyl-tRNA(Trp)  (cytosol)
   Genes: EG11030

765. _CHORISMATEMUT_RXN
   Chorismate → Prephenate  (cytosol)
   Genes: G-279 or G-286 or AT3G29200 or AT5G10870 or AT1G69370 or G-12215 or EG11039 or EG10707

766. _PREPHENATEDEHYDRAT_RXN
   H+ + Prephenate → 2-oxo-3-phenylpropanoate + H2O + CO2  (cytosol)
   Genes: G-287 or G-14927 or EG10707

767. _PREPHENATEDEHYDROG_RXN
   Prephenate + NAD+ → 3-(4-Hydroxyphenyl)pyruvate + CO2 + NADH  (cytosol)
   Genes: G-16085 or EG11039

768. _ISOCHORSYN_RXN
   Chorismate ⇌ Isochorismate  (cytosol)
   Genes: AT1G74710 or G-1662 or G-10531 or G-10532 or VC0773 or G-11711 or G-11718 or EG12362 or EG10261

769. _ISOCHORMAT_RXN
   H2O + Isochorismate → Pyruvate + 2,3-Dihydro-2,3-dihydroxybenzoate  (cytosol)
   Genes: G-10614 or VC0771 or EG10260

770. _DHBDEHYD_RXN
   2,3-Dihydro-2,3-dihydroxybenzoate + NAD+ → 2,3-Dihydroxybenzoate + NADH + H+  (cytosol)
   Genes: G-10616 or VC0774 or EG10259

771. _RXN_12345
   Chorismate → 3-[(1-carboxylatovinyl)oxy]benzoate + H2O  (cytosol)
   Genes: G-12801 or G-17743 or G-11332

772. _CHORPYRLY_RXN
   Chorismate → 4-Hydroxybenzoate + Pyruvate  (cytosol)
   Genes: G-17958 or G-34507 or G-44338 or G185E-7203 or G-55295 or G-58116 or G-58118 or EG11369